One subsystem of AGORA 1.03 Staphylococcus aureus subsp. aureus USA300_FPR3757, a genome-scale metabolic model of Staphylococcus aureus subsp. aureus USA300_FPR3757: 16 reactions and 19 genes.

1. ATP phosphoribosyltransferase, EC 2.4.2.17
   ATP + 5-Phospho-alpha-D-ribose 1-diphosphate => Diphosphate + 1-(5-Phosphoribosyl)-ATP  (cytosol)
   Genes: 451515.3.peg.2790 or 451515.3.peg.2795 or 451515.3.peg.2796

2. phosphoribosyl-ATP pyrophosphatase, EC 3.6.1.31
   H2O + 1-(5-Phosphoribosyl)-ATP => H+ + Diphosphate + 1-(5-Phosphoribosyl)-AMP  (cytosol)
   Genes: g.1556.peg.1113 and g.1556.peg.1113

3. phosphoribosyl-AMP cyclohydrolase, EC 3.5.4.19
   H2O + 1-(5-Phosphoribosyl)-AMP => 1-(5-Phosphoribosyl)-5-[(5-phosphoribosylamino)methylideneamino]imidazole-4-carboxamide  (cytosol)
   Genes: g.1556.peg.1113 and g.1556.peg.1113

4. 1-(5-phosphoribosyl)-5-[(5-phosphoribosylamino)methylideneamino)imidazole-4-carboxamide isomerase, EC 5.3.1.16
   1-(5-Phosphoribosyl)-5-[(5-phosphoribosylamino)methylideneamino]imidazole-4-carboxamide <=> 5-[(5-phospho-1-deoxyribulos-1-ylamino)methylideneamino]-1-(5-phosphoribosyl)imidazole-4-carboxamide  (cytosol)
   Genes: g.1556.peg.1737

5. Imidazole-glycerol-3-phosphate synthase, EC 2.4.2.-, 4.1.3.-, 4.3.2.
   L-glutamine + 5-[(5-phospho-1-deoxyribulos-1-ylamino)methylideneamino]-1-(5-phosphoribosyl)imidazole-4-carboxamide => 5-Amino-1-(5-Phospho-D-ribosyl)imidazole-4-carboxamide + D-erythro-1-(Imidazol-4-yl)glycerol 3-phosphate + L-glutamate(1-) + H+  (cytosol)
   Genes: 451515.3.peg.2791

6. imidazoleglycerol-phosphate dehydratase, EC 4.2.1.19
   D-erythro-1-(Imidazol-4-yl)glycerol 3-phosphate => H2O + 3-(Imidazol-4-yl)-2-oxopropyl phosphate  (cytosol)
   Genes: 451515.3.peg.2792

7. Histidinol-phosphate aminotransferase (EC 2.6.1.9)
   2-Oxoglutarate + L-Histidinol phosphate <=> L-glutamate(1-) + 3-(Imidazol-4-yl)-2-oxopropyl phosphate  (cytosol)
   Genes: 451515.3.peg.2793

8. histidinol-phosphatase, EC 3.1.3.15
   H2O + L-Histidinol phosphate => L-Histidinol + phosphate  (cytosol)

9. histidinol dehydrogenase, EC 1.1.1.23
   H2O + L-Histidinol + 2 NAD+ => 3 H+ + L-histidine + 2 NADH  (cytosol)
   Genes: 451515.3.peg.2788 or 451515.3.peg.2794

10. Histidase
   L-histidine => Ammonium + Urocanate  (cytosol)
   Genes: g.1556.peg.2544

11. Urocanase, EC 4.2.1.49
   H2O + Urocanate => 4-Imidazolone-5-propanoate  (cytosol)
   Genes: g.1556.peg.1123

12. Imidazolonepropionase, EC 3.5.2, 3.5.2.7
   4-Imidazolone-5-propanoate + H2O => N-Formimidoyl-L-glutamate + H+  (cytosol)
   Genes: g.1556.peg.1176 or g.1556.peg.1584

13. formimidoylglutamase, EC 3.5.3.8
   N-Formimidoyl-L-glutamate + H2O + H+ => Formamide + L-glutamate(1-)  (cytosol)
   Genes: g.1556.peg.1708 or g.1556.peg.30

14. L-histidinol:NAD+ oxidoreductase
   L-Histidinol + NAD+ <=> H+ + L-Histidinal + NADH  (cytosol)
   Genes: g.1556.peg.1934 or g.1556.peg.1934

15. L-histidinal:NAD+ oxidoreductase
   H2O + L-Histidinal + NAD+ => 2 H+ + L-histidine + NADH  (cytosol)
   Genes: g.1556.peg.1934 or g.1556.peg.1934

16. Imidazole Acetaldeyde Dehydrogenase, EC 1.2.1.3
   H2O + imidazole-4-acetaldehyde + NAD+ => 2 H+ + imidazol-4-ylacetate + NADH  (cytosol)
   Genes: g.1556.peg.1096 or g.1556.peg.1262

Genes: 451515.3.peg.2790, 451515.3.peg.2795, 451515.3.peg.2796, g.1556.peg.1708, g.1556.peg.30, g.1556.peg.2544, 451515.3.peg.2788, 451515.3.peg.2794, g.1556.peg.1934, 451515.3.peg.2793, 451515.3.peg.2791, 451515.3.peg.2792, g.1556.peg.1096, g.1556.peg.1262, g.1556.peg.1176, g.1556.peg.1584, g.1556.peg.1113, g.1556.peg.1737, g.1556.peg.1123

Subsystem: Histidine metabolism